unknown_taxon_SEED_model (freiburgermsu/CommScores): Peptidoglycan biosynthesis
Organism: an organism or community that the file does not name
7 reactions and 12 genes.
The model file names no subsystems; reactions are grouped by the subsystem or pathway that their identifiers have in BiGG, VMH, KEGG or MetaCyc, so a group may be only a fragment of its pathway.

1. UDP-N-acetylmuramoyl-L-alanyl-D-glutamyl-L-lysine:alanyl-D-alanine, EC 6.3.2.10
   ATP + Ala-Ala + UDP-N-acetylmuramoyl-L-alanyl-gamma-D-glutamyl-L-lysine -> ADP + Phosphate + H+ + UDPMurAc(oyl-L-Ala-D-gamma-Glu-L-Lys-D-Ala-D-Ala)  (cytosol)
   Genes: PAr_S19_assembly.RAST.CDS.4510 or PAr_S19_assembly.RAST.CDS.4510_mRNA

2. UDPMurAcoyl L Ala D gamma Glu L Lys D Ala D Ala undecaprenyl phosphate phospho N acetylmuramoyl pentapeptide transferase, EC 2.7.8.13
   Undecaprenylphosphate + UDPMurAc(oyl-L-Ala-D-gamma-Glu-L-Lys-D-Ala-D-Ala) <-> UMP + MurAc(oyl-L-Ala-D-gamma-Glu-L-Lys-D-Ala-D-Ala)-diphospho- undecaprenol  (cytosol)
   Genes: PAr_S19_assembly.RAST.CDS.4511 or PAr_S19_assembly.RAST.CDS.4511_mRNA

3. UDP N acetylmuramoyl L alanyl gamma D glutamyl meso 2 6 diaminopimeloyl D alanyl D alanine undecaprenyl phosphate phospho N acetylmuramoyl pentapeptide transferase, EC 2.7.8.13
   Undecaprenylphosphate + UDP-N-acetylmuramoyl-L-alanyl-D-glutamyl-6-carboxy-L-lysyl-D-alanyl- D-alanine <-> UMP + Undecaprenyl-diphospho-N-acetylmuramoyl-L-alanyl-D-glutamyl-meso-2-6-diaminopimeloyl-D-alanyl-D-alanine  (cytosol)
   Genes: PAr_S19_assembly.RAST.CDS.4511 or PAr_S19_assembly.RAST.CDS.4511_mRNA

4. UDP N acetyl D glucosamine undecaprenyl diphospho N acetylmuramoyl L alanyl gamma D glutamyl meso 2 6 diaminopimeloyl D alanyl D alanine 4 beta N acetylglucosaminlytransferase, EC 2.4.1.227
   UDP-N-acetylglucosamine + Undecaprenyl-diphospho-N-acetylmuramoyl-L-alanyl-D-glutamyl-meso-2-6-diaminopimeloyl-D-alanyl-D-alanine <-> UDP + Undecaprenyl-diphospho-N-acetylmuramoyl--N-acetylglucosamine-L-ala-D-glu-meso-2-6-diaminopimeloyl-D-ala-D-ala  (cytosol)
   Genes: PAr_S19_assembly.RAST.CDS.4514 or PAr_S19_assembly.RAST.CDS.4514_mRNA

5. UDP N acetyl D glucosamine N acetyl alpha D muramyloyl L Ala gamma D Glu L Lys D Ala D Ala diphosphoundecaprenol 4 beta N acetylglucosaminlytransferase, EC 2.4.1.227
   UDP-N-acetylglucosamine + MurAc(oyl-L-Ala-D-gamma-Glu-L-Lys-D-Ala-D-Ala)-diphospho- undecaprenol <-> UDP + Undecaprenyl-diphospho-N-acetylmuramoyl-(N-acetylglucosamine)-L-alanyl-gamma-D-glutamyl-L-lysyl-D-alanyl-D-alanine  (cytosol)
   Genes: PAr_S19_assembly.RAST.CDS.4514 or PAr_S19_assembly.RAST.CDS.4514_mRNA

6. Undecaprenyl diphospho N acetylmuramoyl N acetylglucosamine L alanyl gamma D glutamyl L lysyl D alanyl D alanine ammonia ligase ADP forming, EC 6.3.5.-
   ATP + NH3 + Undecaprenyl-diphospho-N-acetylmuramoyl-(N-acetylglucosamine)-L-alanyl-gamma-D-glutamyl-L-lysyl-D-alanyl-D-alanine -> ADP + Phosphate + H+ + Undecaprenyl-diphospho-N-acetylmuramoyl-(N-acetylglucosamine)-L-alanyl-D-isoglutaminyl-L-lysyl-D-alanyl-D-alanine  (cytosol)
   Genes: PAr_S19_assembly.RAST.CDS.2827 or PAr_S19_assembly.RAST.CDS.2827_mRNA

7. Undecaprenyl-diphosphate phosphohydrolase, EC 3.6.1.27
   H2O + Bactoprenyl diphosphate -> Phosphate + 2 H+ + Undecaprenylphosphate  (cytosol)
   Genes: PAr_S19_assembly.RAST.CDS.1698 or PAr_S19_assembly.RAST.CDS.1698_mRNA or PAr_S19_assembly.RAST.CDS.3640 or PAr_S19_assembly.RAST.CDS.3640_mRNA

Genes: PAr_S19_assembly.RAST.CDS.4514, PAr_S19_assembly.RAST.CDS.4514_mRNA, PAr_S19_assembly.RAST.CDS.4511, PAr_S19_assembly.RAST.CDS.4511_mRNA, PAr_S19_assembly.RAST.CDS.2827, PAr_S19_assembly.RAST.CDS.2827_mRNA, PAr_S19_assembly.RAST.CDS.4510, PAr_S19_assembly.RAST.CDS.4510_mRNA, PAr_S19_assembly.RAST.CDS.1698, PAr_S19_assembly.RAST.CDS.1698_mRNA, PAr_S19_assembly.RAST.CDS.3640, PAr_S19_assembly.RAST.CDS.3640_mRNA